Inositol phosphate metabolism in Aciduliprofundum sp. (strain MAR08-339)
Subsystem of Path2Models BMID000000142749, a genome-scale metabolic model of Aciduliprofundum sp. (strain MAR08-339). It holds 4 reactions and 2 genes.
The model assigns no subsystems; reactions are grouped by the KEGG pathway of their KEGG reaction, so a group may be only a fragment of its pathway. Arrows are two-way because the pipeline did not curate directions.

1. D-glyceraldehyde-3-phosphate aldose-ketose-isomerase, EC 5.3.1.1
   glycerone phosphate ⇌ D-glyceraldehyde 3-phosphate  (intracellular)
   Genes: tpiA

2. 1D-myo-Inositol 3-phosphate phosphohydrolase, EC 3.1.3.25
   H2O + 1D-myo-inositol 3-phosphate(2-) ⇌ myo-inositol + phosphate  (intracellular)
   Genes: ACIM339_RS04700

3. 1D-myo-Inositol 4-phosphate phosphohydrolase, EC 3.1.3.25
   H2O + 1D-myo-inositol 4-phosphate(2-) ⇌ myo-inositol + phosphate  (intracellular)
   Genes: ACIM339_RS04700

4. 1D-myo-Inositol 1-phosphate phosphohydrolase, EC 3.1.3.25
   H2O + 1D-myo-inositol 1-phosphate(2-) ⇌ myo-inositol + phosphate  (intracellular)
   Genes: ACIM339_RS04700

Genes: tpiA, ACIM339_RS04700